AGORA2 Acinetobacter pittii D499: Nucleotide salvage pathway
Organism: Acinetobacter pittii D499
3 reactions and 3 genes.

1. Guanine Phosphoribosyltransferase (GUAPRT), EC 2.4.2.22, 2.4.2.7, 2.4.2.8
   Guanine + 5-Phospho-alpha-D-ribose 1-diphosphate -> GMP + Diphosphate  (cytosol)
   Genes: KOO_RS0119855
   Rhea 25427; KEGG R01229; MetaNetX MNXR100409

2. Hypoxanthine Phosphoribosyltransferase (Hypoxanthine) (HXPRT), EC 2.4.2.8
   Hypoxanthine + 5-Phospho-alpha-D-ribose 1-diphosphate -> IMP + Diphosphate  (cytosol)
   Genes: KOO_RS0119855
   Rhea 17976; KEGG R01132; MetaNetX MNXR100752

3. uracil phosphoribosyltransferase (UPPRT), EC 2.4.2.9
   5-Phospho-alpha-D-ribose 1-diphosphate + uracil -> Diphosphate + UMP  (cytosol)
   Genes: (KOO_RS0116040 or WP_002120045.1) and unknown gene
   KEGG R00966; MetaNetX MNXR105142

Genes: KOO_RS0119855, KOO_RS0116040, WP_002120045.1